Pathway: Flagellar assembly - Salmonella enterica subsp. enterica serovar Choleraesuis
KEGG pathway sec02040
Organism: Salmonella enterica subsp. enterica serovar Choleraesuis (Prokaryotes > Bacteria > Enterobacteria > Salmonella)
Projected from a reference pathway through KEGG orthologs, so not all of it need apply to this organism.
Class: Cellular Processes > Cell motility

## Genes
flgA (SCH_1120): flagellar basal body P-ring formation protein FlgA [K02386]
flgB (SCH_1121): flagellar basal-body rod protein FlgB [K02387]
flgC (SCH_1122): flagellar basal-body rod protein FlgC [K02388]
flgD (SCH_1123): flagellar basal-body rod modification protein FlgD [K02389]
flgE (SCH_1124): flagellar hook protein FlgE [K02390]
flgF (SCH_1125): flagellar basal-body rod protein FlgF [K02391]
flgG (SCH_1126): flagellar basal-body rod protein FlgG [K02392]
flgH (SCH_1127): flagellar L-ring protein FlgH [K02393]
flgI (SCH_1128): flagellar P-ring protein FlgI [K02394]
flgJ (SCH_1129): peptidoglycan hydrolase FlgJ [K02395]
flgK (SCH_1130): flagellar hook-associated protein 1 [K02396]
flgL (SCH_1131): flagellar hook-associated protein 3 FlgL [K02397]
flgM (SCH_1119): negative regulator of flagellin synthesis FlgM [K02398]
flgN (SCH_1118): flagellar biosynthesis protein FlgN [K02399]
flhA (SCH_1920): flagellar biosynthesis protein FlhA [K02400]
flhB (SCH_1921): flagellar biosynthesis protein FlhB [K02401]
flhC (SCH_1931): flagellar transcriptional activator FlhC [K02402]
flhD (SCH_1932): flagellar transcriptional activator FlhD [K02403]
fliA (SCH_1960): RNA polymerase sigma factor FliA [K02405]
fliC+F2048 (SCH_1962): flagellin [K02406]
fliD (SCH_1964): flagellar hook-associated protein 2 [K02407]
fliE (SCH_1972): flagellar hook-basal body complex protein FliE [K02408]
fliF (SCH_1974): flagellar M-ring protein FliF [K02409]
fliG (SCH_1975): flagellar motor switch protein FliG [K02410]
fliH (SCH_1976): flagellar assembly protein FliH [K02411]
fliI (SCH_1977): flagellum-specific ATP synthase [K02412; EC 7.4.2.8]
fliJ (SCH_1978): flagellar protein FliJ [K02413]
fliK (SCH_1979): flagellar hook-length control protein FliK [K02414]
fliL (SCH_1980): flagellar protein FliL [K02415]
fliM (SCH_1981): flagellar motor switch protein FliM [K02416]
fliN (SCH_1982): flagellar motor switch protein FliN [K02417]
fliO (SCH_1983): flagellar protein FliO/FliZ [K02418]
fliP (SCH_1984): flagellar biosynthesis protein FliP [K02419]
fliQ (SCH_1985): flagellar biosynthesis protein FliQ [K02420]
fliR (SCH_1986): flagellar biosynthesis protein FliR [K02421]
fliS (SCH_1965): flagellar secretion chaperone FliS [K02422]
fliT (SCH_1966): flagellar protein FliT [K02423]
fliY (SCH_1958): L-cystine transport system substrate-binding protein [K02424]
fliZ (SCH_1959): regulator of sigma S factor FliZ [K02425]
motA (SCH_1930): chemotaxis protein MotA [K02556]
motB (SCH_1929): chemotaxis protein MotB [K02557]
rpoD (SCH_3158): RNA polymerase primary sigma factor [K03086]
rpoN (SCH_3258): RNA polymerase sigma-54 factor [K03092]
flhE (SCH_1919): flagellar protein FlhE [K03516]
